ecMouseGEM (ecModels, model): Glycosphingolipid biosynthesis-lacto and neolacto series
Organism: an organism that the file does not name
110 reactions and 24 genes.

1. (No1)
   LacCer pool + UDP-N-acetylglucosamine + 0.0034722 prot_Q8BGY6 => H+ + lc3Cer + UDP  (cytosol)
   Genes: B3gnt5

2. (arm)
   lc3Cer + UDP-galactose => pmet_MA-R00860  (cytosol)
   Genes: B3galt1 or B3galt2 or B3galt5

3. (No1)
   5.4616e-08 prot_O54904 + pmet_MA-R00860 => H+ + lc4Cer + UDP  (cytosol)
   Genes: B3galt1

4. (arm)
   CMP-N-acetylneuraminate + lc4Cer => pmet_MA-R00861  (cytosol)
   Genes: St3gal3 or St3gal4

5. (No1)
   pmet_MA-R00861 + 0.00047081 prot_P97325 => 3-isoLM1 + CMP  (cytosol)
   Genes: St3gal3

6. (No2)
   0.00047081 prot_Q91Y74 + pmet_MA-R00861 => 3-isoLM1 + CMP  (cytosol)
   Genes: St3gal4

7. (arm)
   GDP-L-fucose + lc4Cer => pmet_MA-R00864  (cytosol)
   Genes: Fut1 or Fut2

8. (No1)
   0.039683 prot_O09160 + pmet_MA-R00864 => GDP + H+ + IV2Fuc-Lc4Cer  (cytosol)
   Genes: Fut1

9. (No1)
   IV2Fuc-Lc4Cer + UDP-N-acetyl-D-galactosamine + 3.655e-05 prot_P38649 => H+ + type I A glycolipid + UDP  (cytosol)
   Genes: Abo

10. (No1)
   IV2Fuc-Lc4Cer + UDP-galactose + 5.3419e-05 prot_P38649 => H+ + type I B glycolipid + UDP  (cytosol)
   Genes: Abo

11. (No2)
   0.039683 prot_Q9JL27 + pmet_MA-R00864 => GDP + H+ + IV2Fuc-Lc4Cer  (cytosol)
   Genes: Fut2

12. (No1)
   lc4Cer + UDP-galactose + 5.4616e-08 prot_Q8VI38 => G00038 + H+ + UDP  (cytosol)
   Genes: Gbgt1

13. (arm)
   G00038 + GDP-L-fucose => pmet_MA-R00866  (cytosol)
   Genes: Fut1 or Fut2

14. (No1)
   0.039683 prot_O09160 + pmet_MA-R00866 => GDP + H+ + type I B glycolipid  (cytosol)
   Genes: Fut1

15. (No2)
   0.039683 prot_Q9JL27 + pmet_MA-R00866 => GDP + H+ + type I B glycolipid  (cytosol)
   Genes: Fut2

16. (No2)
   5.4616e-08 prot_O54905 + pmet_MA-R00860 => H+ + lc4Cer + UDP  (cytosol)
   Genes: B3galt2

17. (No3)
   5.4616e-08 prot_Q9JI67 + pmet_MA-R00860 => H+ + lc4Cer + UDP  (cytosol)
   Genes: B3galt5

18. (arm)
   lc3Cer + UDP-galactose => pmet_MA-R00875  (cytosol)
   Genes: B4galt1 or B4galt2 or B4galt3 or B4galt4

19. (No1)
   5.4616e-08 prot_P15535 + pmet_MA-R00875 => H+ + paragloboside + UDP  (cytosol)
   Genes: B4galt1

20. (No1)
   CMP-N-acetylneuraminate + paragloboside + 0.00047081 prot_Q8VIB3 => CMP + H+ + sialyl-3-paragloboside  (cytosol)
   Genes: St3gal6

21. (No1)
   CMP-N-acetylneuraminate + sialyl-3-paragloboside + 0.00047081 prot_Q64687 => 3,8-LD1 + CMP + H+  (cytosol)
   Genes: St8sia1

22. (arm)
   GDP-L-fucose + sialyl-3-paragloboside => pmet_MA-R00878  (cytosol)
   Genes: Fut4 or Fut7 or Fut9

23. (No1)
   0.039683 prot_Q11127 + pmet_MA-R00878 => GDP + H+ + IV3NeuAc,III3Fuc-nLc4Cer  (cytosol)
   Genes: Fut4

24. (No2)
   0.039683 prot_Q11131 + pmet_MA-R00878 => GDP + H+ + IV3NeuAc,III3Fuc-nLc4Cer  (cytosol)
   Genes: Fut7

25. (No3)
   0.039683 prot_O88819 + pmet_MA-R00878 => GDP + H+ + IV3NeuAc,III3Fuc-nLc4Cer  (cytosol)
   Genes: Fut9

26. (No1)
   paragloboside + UDP-galactose + 5.4616e-08 prot_Q8VI38 => H+ + nLc5Cer(G00051) + UDP  (cytosol)
   Genes: Gbgt1

27. (arm)
   GDP-L-fucose + nLc5Cer(G00051) => pmet_MA-R00880  (cytosol)
   Genes: Fut1 or Fut2

28. (No1)
   0.039683 prot_O09160 + pmet_MA-R00880 => GDP + H+ + type II B antigen  (cytosol)
   Genes: Fut1

29. (No2)
   0.039683 prot_Q9JL27 + pmet_MA-R00880 => GDP + H+ + type II B antigen  (cytosol)
   Genes: Fut2

30. (arm)
   GDP-L-fucose + paragloboside => pmet_MA-R00883  (cytosol)
   Genes: Fut1 or Fut2

31. (No1)
   0.039683 prot_O09160 + pmet_MA-R00883 => GDP + H+ + IV2Fuc-nLc4Cer  (cytosol)
   Genes: Fut1

32. (No1)
   IV2Fuc-nLc4Cer + UDP-galactose + 5.3419e-05 prot_P38649 => H+ + type II B antigen + UDP  (cytosol)
   Genes: Abo

33. (arm)
   GDP-L-fucose + IV2Fuc-nLc4Cer => pmet_MA-R00882  (cytosol)
   Genes: Fut4 or Fut7 or Fut9

34. (No1)
   0.039683 prot_Q11127 + pmet_MA-R00882 => GDP + H+ + III3,IV2Fuc-nLc4Cer  (cytosol)
   Genes: Fut4

35. (No2)
   0.039683 prot_Q11131 + pmet_MA-R00882 => GDP + H+ + III3,IV2Fuc-nLc4Cer  (cytosol)
   Genes: Fut7

36. (No3)
   0.039683 prot_O88819 + pmet_MA-R00882 => GDP + H+ + III3,IV2Fuc-nLc4Cer  (cytosol)
   Genes: Fut9

37. (No1)
   IV2Fuc-nLc4Cer + UDP-N-acetyl-D-galactosamine + 3.655e-05 prot_P38649 => H+ + type II A antigen + UDP  (cytosol)
   Genes: Abo

38. MA-R00885, EC 2.4.1.-
   type II A antigen + UDP-galactose => G00057 + H+ + UDP  (cytosol)

39. (arm)
   G00057 + GDP-L-fucose => pmet_MA-R00886  (cytosol)
   Genes: Fut1 or Fut2

40. (No1)
   0.039683 prot_O09160 + pmet_MA-R00886 => GDP + H+ + type III H glycolipid  (cytosol)
   Genes: Fut1

41. (No1)
   type III H glycolipid + UDP-N-acetyl-D-galactosamine + 3.655e-05 prot_P38649 => H+ + type III A glycolipid + UDP  (cytosol)
   Genes: Abo

42. (No2)
   0.039683 prot_Q9JL27 + pmet_MA-R00886 => GDP + H+ + type III H glycolipid  (cytosol)
   Genes: Fut2

43. (No2)
   0.039683 prot_Q9JL27 + pmet_MA-R00883 => GDP + H+ + IV2Fuc-nLc4Cer  (cytosol)
   Genes: Fut2

44. (arm)
   GDP-L-fucose + paragloboside => pmet_MA-R00888  (cytosol)
   Genes: Fut4 or Fut9

45. (No1)
   0.039683 prot_Q11127 + pmet_MA-R00888 => GDP + H+ + III3Fuc-nLc4Cer  (cytosol)
   Genes: Fut4

46. (No2)
   0.039683 prot_O88819 + pmet_MA-R00888 => GDP + H+ + III3Fuc-nLc4Cer  (cytosol)
   Genes: Fut9

47. (arm)
   paragloboside + UDP-N-acetylglucosamine => pmet_MA-R00889  (cytosol)
   Genes: B3gnt2 or B3gnt3 or B3gnt4 or B4gat1

48. (No1)
   0.0034722 prot_Q9Z222 + pmet_MA-R00889 => H+ + nLc5Cer + UDP  (cytosol)
   Genes: B3gnt2

49. (arm)
   nLc5Cer + UDP-galactose => pmet_MA-R00890  (cytosol)
   Genes: B4galt1 or B4galt2 or B4galt3 or B4galt4

50. (No1)
   5.4616e-08 prot_P15535 + pmet_MA-R00890 => H+ + nLc6Cer + UDP  (cytosol)
   Genes: B4galt1

51. (arm)
   nLc6Cer + UDP-N-acetylglucosamine => pmet_MA-R00891  (cytosol)
   Genes: B3gnt2 or B3gnt3 or B3gnt4 or B4gat1

52. (No1)
   0.0034722 prot_Q9Z222 + pmet_MA-R00891 => H+ + nLc7Cer + UDP  (cytosol)
   Genes: B3gnt2

53. (No1)
   nLc7Cer + UDP-galactose + 5.4616e-08 prot_Q5JCS9 => H+ + nLc8Cer + UDP  (cytosol)
   Genes: B3gnt3

54. (arm)
   GDP-L-fucose + nLc8Cer => pmet_MA-R00893  (cytosol)
   Genes: Fut4 or Fut9

55. (No1)
   0.039683 prot_Q11127 + pmet_MA-R00893 => G00084 + GDP + H+  (cytosol)
   Genes: Fut4

56. (arm)
   G00084 + GDP-L-fucose => pmet_MA-R00894  (cytosol)
   Genes: Fut4 or Fut9

57. (No1)
   0.039683 prot_Q11127 + pmet_MA-R00894 => G00085 + GDP + H+  (cytosol)
   Genes: Fut4

58. (arm)
   G00085 + GDP-L-fucose => pmet_MA-R00895  (cytosol)
   Genes: Fut4 or Fut9

59. (No1)
   0.039683 prot_Q11127 + pmet_MA-R00895 => G00086 + GDP + H+  (cytosol)
   Genes: Fut4

60. (No2)
   0.039683 prot_O88819 + pmet_MA-R00895 => G00086 + GDP + H+  (cytosol)
   Genes: Fut9

61. (No2)
   0.039683 prot_O88819 + pmet_MA-R00894 => G00085 + GDP + H+  (cytosol)
   Genes: Fut9

62. (No2)
   0.039683 prot_O88819 + pmet_MA-R00893 => G00084 + GDP + H+  (cytosol)
   Genes: Fut9

63. (No2)
   0.0034722 prot_Q5JCS9 + pmet_MA-R00891 => H+ + nLc7Cer + UDP  (cytosol)
   Genes: B3gnt3

64. (No3)
   0.0034722 prot_Q1RLK6 + pmet_MA-R00891 => H+ + nLc7Cer + UDP  (cytosol)
   Genes: B3gnt4

65. (No4)
   0.0034722 prot_Q8BWP8 + pmet_MA-R00891 => H+ + nLc7Cer + UDP  (cytosol)
   Genes: B4gat1

66. (arm)
   GDP-L-fucose + nLc6Cer => pmet_MA-R00896  (cytosol)
   Genes: Fut4 or Fut9

67. (No1)
   0.039683 prot_Q11127 + pmet_MA-R00896 => GDP + H+ + V3Fuc-nLc6Cer  (cytosol)
   Genes: Fut4

68. (arm)
   GDP-L-fucose + V3Fuc-nLc6Cer => pmet_MA-R00897  (cytosol)
   Genes: Fut4 or Fut9

69. (No1)
   0.039683 prot_Q11127 + pmet_MA-R00897 => GDP + H+ + V3Fuc,III3Fuc-nLc6Cer  (cytosol)
   Genes: Fut4

70. (No2)
   0.039683 prot_O88819 + pmet_MA-R00897 => GDP + H+ + V3Fuc,III3Fuc-nLc6Cer  (cytosol)
   Genes: Fut9

71. (No2)
   0.039683 prot_O88819 + pmet_MA-R00896 => GDP + H+ + V3Fuc-nLc6Cer  (cytosol)
   Genes: Fut9

72. (arm)
   GDP-L-fucose + nLc6Cer => pmet_MA-R00898  (cytosol)
   Genes: Fut1 or Fut2

73. (No1)
   0.039683 prot_O09160 + pmet_MA-R00898 => GDP + H+ + VI2Fuc-nLc6  (cytosol)
   Genes: Fut1

74. (arm)
   GDP-L-fucose + VI2Fuc-nLc6 => pmet_MA-R00899  (cytosol)
   Genes: Fut4 or Fut9

75. (No1)
   0.039683 prot_Q11127 + pmet_MA-R00899 => G00081 + GDP + H+  (cytosol)
   Genes: Fut4

76. (arm)
   G00081 + GDP-L-fucose => pmet_MA-R00900  (cytosol)
   Genes: Fut4 or Fut9

77. (No1)
   0.039683 prot_Q11127 + pmet_MA-R00900 => G00082 + GDP + H+  (cytosol)
   Genes: Fut4

78. (No2)
   0.039683 prot_O88819 + pmet_MA-R00900 => G00082 + GDP + H+  (cytosol)
   Genes: Fut9

79. (No2)
   0.039683 prot_O88819 + pmet_MA-R00899 => G00081 + GDP + H+  (cytosol)
   Genes: Fut9

80. (No1)
   UDP-galactose + VI2Fuc-nLc6 + 5.3419e-05 prot_P38649 => G00083 + H+ + UDP  (cytosol)
   Genes: Abo

81. (No1)
   UDP-N-acetyl-D-galactosamine + VI2Fuc-nLc6 + 3.655e-05 prot_P38649 => G00072 + H+ + UDP  (cytosol)
   Genes: Abo

82. MA-R00903, EC 2.4.1.-
   G00072 + UDP-galactose => G00073 + H+ + UDP  (cytosol)

83. (arm)
   G00073 + GDP-L-fucose => pmet_MA-R00904  (cytosol)
   Genes: Fut1 or Fut2

84. (No1)
   0.039683 prot_O09160 + pmet_MA-R00904 => G00074 + GDP + H+  (cytosol)
   Genes: Fut1

85. (No1)
   G00074 + UDP-N-acetyl-D-galactosamine + 3.655e-05 prot_P38649 => H+ + type IIIAb + UDP  (cytosol)
   Genes: Abo

86. (No2)
   0.039683 prot_Q9JL27 + pmet_MA-R00904 => G00074 + GDP + H+  (cytosol)
   Genes: Fut2

87. (No2)
   0.039683 prot_Q9JL27 + pmet_MA-R00898 => GDP + H+ + VI2Fuc-nLc6  (cytosol)
   Genes: Fut2

88. (No1)
   nLc6Cer + UDP-N-acetylglucosamine + 0.0034722 prot_P97402 => G00077 + H+ + UDP  (cytosol)
   Genes: Gcnt2

89. MA-R00907, EC 2.4.1.-
   G00077 + UDP-galactose => H+ + iso-nLc8Cer + UDP  (cytosol)

90. (arm)
   GDP-L-fucose + iso-nLc8Cer => pmet_MA-R00908  (cytosol)
   Genes: Fut1 or Fut2

91. (No1)
   0.039683 prot_O09160 + pmet_MA-R00908 => GDP + H+ + monofucosyllactoisooctaosylceramide  (cytosol)
   Genes: Fut1

92. (arm)
   GDP-L-fucose + monofucosyllactoisooctaosylceramide => pmet_MA-R00909  (cytosol)
   Genes: Fut1 or Fut2

93. (No1)
   0.039683 prot_O09160 + pmet_MA-R00909 => G00079 + GDP + H+  (cytosol)
   Genes: Fut1

94. (No2)
   0.039683 prot_Q9JL27 + pmet_MA-R00909 => G00079 + GDP + H+  (cytosol)
   Genes: Fut2

95. (No2)
   0.039683 prot_Q9JL27 + pmet_MA-R00908 => GDP + H+ + monofucosyllactoisooctaosylceramide  (cytosol)
   Genes: Fut2

96. (No1)
   CMP-N-acetylneuraminate + nLc6Cer + 0.00047081 prot_Q8VIB3 => CMP + H+ + VI3NeuAc-nLc6Cer  (cytosol)
   Genes: St3gal6

97. (arm)
   GDP-L-fucose + nLc6Cer => pmet_MA-R00911  (cytosol)
   Genes: Fut4 or Fut9

98. (No1)
   0.039683 prot_Q11127 + pmet_MA-R00911 => GDP + H+ + III3Fuc-nLc6Cer  (cytosol)
   Genes: Fut4

99. (No2)
   0.039683 prot_O88819 + pmet_MA-R00911 => GDP + H+ + III3Fuc-nLc6Cer  (cytosol)
   Genes: Fut9

100. (No2)
   5.4616e-08 prot_Q9Z2Y2 + pmet_MA-R00890 => H+ + nLc6Cer + UDP  (cytosol)
   Genes: B4galt2

101. (No3)
   5.4616e-08 prot_Q91YY2 + pmet_MA-R00890 => H+ + nLc6Cer + UDP  (cytosol)
   Genes: B4galt3

102. (No4)
   5.4616e-08 prot_Q9JJ04 + pmet_MA-R00890 => H+ + nLc6Cer + UDP  (cytosol)
   Genes: B4galt4

103. (No2)
   0.0034722 prot_Q5JCS9 + pmet_MA-R00889 => H+ + nLc5Cer + UDP  (cytosol)
   Genes: B3gnt3

104. (No3)
   0.0034722 prot_Q1RLK6 + pmet_MA-R00889 => H+ + nLc5Cer + UDP  (cytosol)
   Genes: B3gnt4

105. (No4)
   pmet_MA-R00889 + 0.0034722 prot_Q8BWP8 => H+ + nLc5Cer + UDP  (cytosol)
   Genes: B4gat1

106. (No2)
   5.4616e-08 prot_Q9Z2Y2 + pmet_MA-R00875 => H+ + paragloboside + UDP  (cytosol)
   Genes: B4galt2

107. (No3)
   5.4616e-08 prot_Q91YY2 + pmet_MA-R00875 => H+ + paragloboside + UDP  (cytosol)
   Genes: B4galt3

108. (No4)
   5.4616e-08 prot_Q9JJ04 + pmet_MA-R00875 => H+ + paragloboside + UDP  (cytosol)
   Genes: B4galt4

109. MA-R00912, EC 2.4.1.23
   sphingosine + UDP-galactose => H+ + psychosine + UDP  (cytosol)

110. (reversible), EC 2.4.1.23
   H+ + psychosine + UDP => sphingosine + UDP-galactose  (cytosol)